mevalonate pathway II (archaea) in Streptococcus sp. M143
Subsystem of Generated by homology with MetaCyc database (JunGeng/Microbiota-D3), a genome-scale metabolic model of Streptococcus sp. M143. It holds 4 reactions and 4 genes.

1. isopentenyl-diphosphate Delta-isomerase;isopentenyl-diphosphate delta-isomerase;isopentenyl diphosphate isomerase;isopentenyl pyrophosphate isomerase;IPP isomerase, EC 5.3.3.2
   isopentenyl diphosphate <=> dimethylallyl diphosphate  (system)
   Genes: WP_000210660.1

2. acetyl-CoA C-acetyltransferase;acetoacetyl-CoA thiolase;acetyl-CoA acetyltransferase;acetoacetyl-CoA beta-ketothiolase, EC 2.3.1.9
   2 acetyl-CoA <=> acetoacetyl-CoA + CoA  (system)
   Genes: WP_000704361.1 or WP_009013824.1

3. hydroxymethylglutaryl CoA synthase;hydroxymethylglutaryl-CoA synthase;hydroxymethyl glutaryl-CoA synthase, EC 2.3.3.10
   acetoacetyl-CoA + acetyl-CoA + H2O <=> (S)-3-hydroxy-3-methylglutaryl-CoA + CoA + H+  (system)
   Genes: WP_025168409.1

4. 3-hydroxy-3-methylglutaryl-CoA reductase;3-hydroxy-3-methylglutaryl coenzyme A reductase;3-hydroxy-3-methylglutaryl-coenzyme A reductase;hydroxymethylglutaryl-CoA reductase;3-hydroxy-3methylglutary-CoA reductase, EC 1.1.1.34
   CoA + (R)-mevalonate + 2 NADP+ <=> (S)-3-hydroxy-3-methylglutaryl-CoA + 2 NADPH + 2 H+  (system)
   Genes: WP_000704361.1

Genes: WP_000210660.1, WP_025168409.1, WP_000704361.1, WP_009013824.1